Pathway: Monobactam biosynthesis - Limnohabitans sp. TEGF004
KEGG pathway limt00261
Organism: Limnohabitans sp. TEGF004 (Prokaryotes > Bacteria > Betaproteobacteria > Limnohabitans)
Derived from the reference map by orthology, which does not show that the pathway is active here.
Only part of this genome's gene assignments is listed here.
Class: Metabolism > Biosynthesis of other secondary metabolites

## Reactions
- Sulfate => Adenylyl sulfate. ATP + Sulfate <=> Diphosphate + Adenylyl sulfate (R00529, EC 2.7.7.4). Catalysed by sulfate adenylyltransferase subunit 1: cysN-2 (LTEGF4_14770); sulfate adenylyltransferase subunit 2: cysD_1 (LTEGF4_14760).
- Pyruvate + L-Aspartate 4-semialdehyde => (2S,4S)-4-Hydroxy-2,3,4,5-tetrahydrodipicolinate. L-Aspartate 4-semialdehyde + Pyruvate <=> (2S,4S)-4-Hydroxy-2,3,4,5-tetrahydrodipicolinate + H2O (R10147, EC 4.3.3.7). Catalysed by 4-hydroxy-tetrahydrodipicolinate synthase: dapA (LTEGF4_10560).
- (2S,4S)-4-Hydroxy-2,3,4,5-tetrahydrodipicolinate => 2,3,4,5-Tetrahydrodipicolinate. 2,3,4,5-Tetrahydrodipicolinate + NAD+ + H2O <=> (2S,4S)-4-Hydroxy-2,3,4,5-tetrahydrodipicolinate + NADH + H+ (R04198, EC 1.17.1.8). Catalysed by 4-hydroxy-tetrahydrodipicolinate reductase: dapB (LTEGF4_24050).
- (2S,4S)-4-Hydroxy-2,3,4,5-tetrahydrodipicolinate => 2,3,4,5-Tetrahydrodipicolinate. 2,3,4,5-Tetrahydrodipicolinate + NADP+ + H2O <=> (2S,4S)-4-Hydroxy-2,3,4,5-tetrahydrodipicolinate + NADPH + H+ (R04199, EC 1.17.1.8). Catalysed by 4-hydroxy-tetrahydrodipicolinate reductase: dapB.

## Other genes on the map
- asd (LTEGF4_05080): aspartate-semialdehyde dehydrogenase [K00133; EC 1.2.1.11]
